One subsystem of 523796.83 (emmamglass/PATHGENN), a genome-scale metabolic model of Staphylococcus aureus subsp. aureus ST398: 5 reactions and 12 genes.
The model file names no subsystems; reactions are grouped by the subsystem or pathway that their identifiers have in BiGG, VMH, KEGG or MetaCyc, so a group may be only a fragment of its pathway.
The model names genes by KEGG entries, such as mtim:DIR46_18455. These are probably homologs, not this organism's own genes.

1. Hexokinase, EC 2.7.1.1, 2.7.1.2
   ATP + D-Glucose <=> D-glucose-6-phosphate + ADP + H+  (cytosol)
   Genes: mtim:DIR46_18455 or bkw:BkAM31D_08240 or para:BTO02_05230 or sud:ST398NM01_1612 or mnr:ACZ75_24340 or hee:hmeg3_19115

2. dTDP-4-dehydro-6-deoxy-D-glucose 3,5-epimerase, EC 5.1.3.13
   dTDP-4-oxo-6-deoxy-D-glucose <=> dTDP-4-oxo-L-rhamnose  (cytosol)
   Genes: ntr:B0W44_14410

3. Myo-Inositol-1(Or 4)-Monophosphatase, EC 3.1.3.25
   Inositol 3-phosphate + H2O => Phosphate + L-Inositol  (cytosol)
   Genes: sug:SAPIG2362 or sug:SAPIG1104

4. myo-Inositol:NAD+ 2-oxidoreductase, EC 1.1.1.18
   L-Inositol + NAD <=> 2-Inosose + NADH + H+  (cytosol)
   Genes: pswu:SY83_02090 or muh:HYN43_022425

5. Dttp:Alpha-D-Glucose-1-Phosphate Thymidylyltransferase, EC 2.7.7.24
   Glucose-1-phosphate + TTP <=> PPi + dTDPglucose  (cytosol)
   Genes: halj:G9465_08355

Genes: mtim:DIR46_18455, bkw:BkAM31D_08240, para:BTO02_05230, sud:ST398NM01_1612, mnr:ACZ75_24340, hee:hmeg3_19115, pswu:SY83_02090, muh:HYN43_022425, ntr:B0W44_14410, sug:SAPIG2362, sug:SAPIG1104, halj:G9465_08355

Subsystem: Streptomycin biosynthesis